A KEGG organism pathway
Organism: Acinetobacter baumannii AYE (Prokaryotes > Bacteria > other Gammaproteobacteria > Acinetobacter)
Genes are placed on KEGG's reference pathway by orthology. The organism may not use every step.

## Reaction sequence 1
1) Acetyl-CoA <=> Acetyl phosphate. Acetyl-CoA + Orthophosphate <=> CoA + Acetyl phosphate (R00230, EC 2.3.1.8). Catalysed by phosphate acetyltransferase: pta (ABAYE3283).
2) Acetyl phosphate <=> Acetate. ATP + Acetate <=> ADP + Acetyl phosphate (R00315, EC 2.7.2.1). Catalysed by acetate kinase: ack (ABAYE3282).

## Further reactions
  Taurine => 5-L-Glutamyl-taurine. (5-L-Glutamyl)-peptide + Taurine <=> Peptide + 5-L-Glutamyl-taurine (R01687, EC 2.3.2.2). Catalysed by gamma-glutamyltranspeptidase / glutathione hydrolase: ggt (ABAYE2905).
  Taurine => Aminoacetaldehyde + Sulfite. Taurine + 2-Oxoglutarate + Oxygen <=> Sulfite + Aminoacetaldehyde + Succinate + CO2 (R05320, EC 1.14.11.17). Catalysed by taurine dioxygenase: tauD (ABAYE2209).

The pathway described above: Taurine and hypotaurine metabolism - Acinetobacter baumannii AYE
KEGG pathway aby00430
Class: Metabolism > Metabolism of other amino acids

## Modules complete in this genome
  Phosphate acetyltransferase-acetate kinase pathway, acetyl-CoA => acetate (M00579)
